One subsystem of 2862_or_mb1_mdr_rdr_dp_mb2_lib_bz_fix (JorgeAEP/JorgeEspejel_MasterThesis), a genome-scale metabolic model of an organism or community that the file does not name: 8 reactions and 9 genes.
The model file names no subsystems; reactions are grouped by the subsystem or pathway that their identifiers have in BiGG, VMH, KEGG or MetaCyc, so a group may be only a fragment of its pathway.

1. Isocitrate lyase, EC 4.1.3.1
   Isocitrate -> Glyoxylate + Succinate  (cytosol)
   Genes: KJDHPH_02844

2. Malate synthase, EC 2.3.3.9
   Acetyl-CoA + Glyoxylate + H2O -> CoA + H+ + L-Malate  (cytosol)
   Genes: KJDHPH_00397

3. Malic enzyme (NAD), EC 1.1.1.38, 1.1.1.39
   L-Malate + NAD+ -> CO2 + NADH + Pyruvate  (cytosol)
   Genes: KJDHPH_01101

4. Malic enzyme (NADP), EC 1.1.1.40
   L-Malate + NADP+ -> CO2 + NADPH + Pyruvate  (cytosol)
   Genes: KJDHPH_00189 or KJDHPH_01101

5. Inorganic diphosphatase, EC 3.6.1.1
   H2O + Diphosphate -> H+ + 2 Phosphate  (cytosol)
   Genes: KJDHPH_01972 or KJDHPH_03310 or KJDHPH_04749

6. Inorganic triphosphatase, EC 3.6.1.25
   H2O + Inorganic triphosphate -> H+ + Phosphate + Diphosphate  (cytosol)
   Genes: KJDHPH_01972 or KJDHPH_03310

7. Phosphoenolpyruvate carboxylase, EC 4.1.1.31
   CO2 + H2O + Phosphoenolpyruvate -> H+ + Oxaloacetate + Phosphate  (cytosol)
   Genes: KJDHPH_02372

8. Phosphoenolpyruvate carboxykinase, EC 4.1.1.49
   ATP + Oxaloacetate -> ADP + CO2 + Phosphoenolpyruvate  (cytosol)
   Genes: KJDHPH_00676

Genes: KJDHPH_02844, KJDHPH_00397, KJDHPH_01101, KJDHPH_00189, KJDHPH_01972, KJDHPH_03310, KJDHPH_04749, KJDHPH_02372, KJDHPH_00676

Subsystem: Anaplerotic Reactions